compared_prob_original (marichards/methanococcus): Reactions with no subsystem (part 2 of 2)
Organism: an organism or community that the file does not name
189 reactions and 77 genes.

- 11-methyl-3-hydroxy-dodecanoyl-ACP -> H2O + 11-methyl-trans-dodec-2-enoyl-ACP in the cytosol. 11-methyl-3-hydroxy-dodecanoyl-ACP hydro-lyase (EC 4.2.1.0), encoded by unknown gene.
- H + NADPH + 11-methyl-trans-dodec-2-enoyl-ACP -> NADP + 11-methyl-dodecanoyl-ACP in the cytosol. 11-methyl-trans-dodec-2-enoyl-ACP:NADP+ oxidoreductase (A-specific) (EC 1.3.1.0), encoded by unknown gene.
- H + Malonyl-acyl-carrierprotein- + 11-methyl-dodecanoyl-ACP -> CO2 + ACP + 13-methyl-3-oxo-tetra-decanoyl-ACP in the cytosol. 11-methyl-dodecanoyl-ACP:malonyl-[acyl-carrier-protein] C-acyltransferase (decarboxylating) (EC 2.3.1.0), encoded by fig|267377.1.peg.1211.
- H + NADPH + 13-methyl-3-oxo-tetra-decanoyl-ACP -> NADP + 13-methyl-3-hydroxy-tetra-decanoyl-ACP in the cytosol. 13-methyl-3-oxo-tetra-decanoyl-ACP:NADP+ oxidoreductase (EC 1.1.1.0), encoded by unknown gene.
- 13-methyl-3-hydroxy-tetra-decanoyl-ACP -> H2O + 13-methyl-trans-tetra-dec-2-enoyl-ACP in the cytosol. 13-methyl-3-hydroxy-tetra-decanoyl-ACP hydro-lyase (EC 4.2.1.0), encoded by unknown gene.
- H + NADPH + 13-methyl-trans-tetra-dec-2-enoyl-ACP -> NADP + 13-methyl-tetra-decanoyl-ACP in the cytosol. 13-methyl-trans-tetra-dec-2-enoyl-ACP:NADP+ oxidoreductase (A-specific) (EC 1.3.1.0), encoded by unknown gene.
- H + Malonyl-acyl-carrierprotein- + 13-methyl-tetra-decanoyl-ACP -> CO2 + ACP + 15-methyl-3-oxo-hexa-decanoyl-ACP in the cytosol. 13-methyl-tetra-decanoyl-ACP:malonyl-[acyl-carrier-protein] C-acyltransferase (decarboxylating) (EC 2.3.1.0), encoded by fig|267377.1.peg.1211.
- H + NADPH + 15-methyl-3-oxo-hexa-decanoyl-ACP -> NADP + 15-methyl-3-hydroxy-hexa-decanoyl-ACP in the cytosol. 15-methyl-3-oxo-hexa-decanoyl-ACP:NADP+ oxidoreductase (EC 1.1.1.0), encoded by unknown gene.
- 15-methyl-3-hydroxy-hexa-decanoyl-ACP -> H2O + 15-methyl-trans-hexa-dec-2-enoyl-ACP in the cytosol. 15-methyl-3-hydroxy-hexa-decanoyl-ACP hydro-lyase (EC 4.2.1.0), encoded by unknown gene.
- H + NADH + 15-methyl-trans-hexa-dec-2-enoyl-ACP -> NAD + 15-methyl-hexa-decanoyl-ACP in the cytosol. 15-methyl-trans-hexa-dec-2-enoyl-ACP:NAD+ oxidoreductase (A-specific) (EC 1.3.1.0), encoded by unknown gene.
- CoA + 15-methyl-hexa-decanoyl-ACP -> Iso C170 CoA C38H64N7O17P3S1 + ACP in the cytosol. 15-methyl-hexa-decanoyl-ACP:[acyl-carrier-protein] transferase (EC 2.3.1.0), encoded by unknown gene.
- ACP + 2-Methylbutyryl-CoA -> CoA + 2-methylbutyryl-ACP in the cytosol. 2-methylbutanoyl-CoA:[acyl-carrier-protein] transferase (EC 2.3.1.0), encoded by unknown gene.
- H + Malonyl-acyl-carrierprotein- + 2-methylbutyryl-ACP -> CO2 + ACP + 4-methyl-3-oxo-hexanoyl-ACP in the cytosol. 4-methyl-3-oxo-hexanoyl-ACP:malonyl-[acyl-carrier-protein] C-acyltransferase (decarboxylating) (EC 2.3.1.0), encoded by fig|267377.1.peg.1211.
- H + NADPH + 4-methyl-3-oxo-hexanoyl-ACP -> NADP + 4-methyl-3-hydroxy-hexanoyl-ACP in the cytosol. 4-methyl-3-oxo-hexanoyl-ACP:NADP+ oxidoreductase (EC 1.1.1.0), encoded by unknown gene.
- 4-methyl-3-hydroxy-hexanoyl-ACP -> H2O + 4-methyl-trans-hex-2-enoyl-ACP in the cytosol. 4-methyl-3-hydroxy-hexanoyl-ACP hydro-lyase (EC 4.2.1.0), encoded by unknown gene.
- H + NADPH + 4-methyl-trans-hex-2-enoyl-ACP -> NADP + 4-methyl-hexanoyl-ACP in the cytosol. 4-methyl-trans-hex-2-enoyl-ACP:NADP+ oxidoreductase (A-specific) (EC 1.3.1.0), encoded by unknown gene.
- H + Malonyl-acyl-carrierprotein- + 4-methyl-hexanoyl-ACP -> CO2 + ACP + 6-methyl-3-oxo-octanoyl-ACP in the cytosol. 4-methyl-hexanoyl-ACP:malonyl-[acyl-carrier-protein] C-acyltransferase (decarboxylating) (EC 2.3.1.0), encoded by fig|267377.1.peg.1211.
- H + NADPH + 6-methyl-3-oxo-octanoyl-ACP -> NADP + 6-methyl-3-hydroxy-octanoyl-ACP in the cytosol. 6-methyl-3-oxo-octanoyl-ACP:NADP+ oxidoreductase (EC 1.1.1.0), encoded by unknown gene.
- 6-methyl-3-hydroxy-octanoyl-ACP -> H2O + 6-methyl-trans-oct-2-enoyl-ACP in the cytosol. 6-methyl-3-hydroxy-octanoyl-ACP hydro-lyase (EC 4.2.1.0), encoded by unknown gene.
- H + NADPH + 6-methyl-trans-oct-2-enoyl-ACP -> NADP + 6-methyl-octanoyl-ACP in the cytosol. 6-methyl-trans-oct-2-enoyl-ACP:NADP+ oxidoreductase (A-specific) (EC 1.3.1.0), encoded by unknown gene.
- H + Malonyl-acyl-carrierprotein- + 6-methyl-octanoyl-ACP -> CO2 + ACP + 8-methyl-3-oxo-decanoyl-ACP in the cytosol. 6-methyl-octanoyl-ACP:malonyl-[acyl-carrier-protein] C-acyltransferase (decarboxylating) (EC 2.3.1.0), encoded by fig|267377.1.peg.1211.
- H + NADPH + 8-methyl-3-oxo-decanoyl-ACP -> NADP + 8-methyl-3-hydroxy-decanoyl-ACP in the cytosol. 8-methyl-3-oxo-decanoyl-ACP:NADP+ oxidoreductase (EC 1.1.1.0), encoded by unknown gene.
- 8-methyl-3-hydroxy-decanoyl-ACP -> H2O + 8-methyl-trans-dec-2-enoyl-ACP in the cytosol. 8-methyl-3-hydroxy-decanoyl-ACP hydro-lyase (EC 4.2.1.0), encoded by unknown gene.
- H + NADPH + 8-methyl-trans-dec-2-enoyl-ACP -> NADP + 8-methyl-decanoyl-ACP in the cytosol. 8-methyl-trans-dec-2-enoyl-ACP:NADP+ oxidoreductase (A-specific) (EC 1.3.1.0), encoded by unknown gene.
- H + Malonyl-acyl-carrierprotein- + 8-methyl-decanoyl-ACP -> CO2 + ACP + 10-methyl-3-oxo-dodecanoyl-ACP in the cytosol. 8-methyl-decanoyl-ACP:malonyl-[acyl-carrier-protein] C-acyltransferase (decarboxylating) (EC 2.3.1.0), encoded by fig|267377.1.peg.1211.
- H + NADPH + 10-methyl-3-oxo-dodecanoyl-ACP -> NADP + 10-methyl-3-hydroxy-dodecanoyl-ACP in the cytosol. 10-methyl-3-oxo-dodecanoyl-ACP:NADP+ oxidoreductase (EC 1.1.1.0), encoded by unknown gene.
- 10-methyl-3-hydroxy-dodecanoyl-ACP -> H2O + 10-methyl-trans-dodec-2-enoyl-ACP in the cytosol. 10-methyl-3-hydroxy-dodecanoyl-ACP hydro-lyase (EC 4.2.1.0), encoded by unknown gene.
- H + NADPH + 10-methyl-trans-dodec-2-enoyl-ACP -> NADP + 10-methyl-dodecanoyl-ACP in the cytosol. 10-methyl-trans-dodec-2-enoyl-ACP:NADP+ oxidoreductase (A-specific) (EC 1.3.1.0), encoded by unknown gene.
- H + Malonyl-acyl-carrierprotein- + 10-methyl-dodecanoyl-ACP -> CO2 + ACP + 12-methyl-3-oxo-tetra-decanoyl-ACP in the cytosol. 10-methyl-dodecanoyl-ACP:malonyl-[acyl-carrier-protein] C-acyltransferase (decarboxylating) (EC 2.3.1.0), encoded by fig|267377.1.peg.1211.
- H + NADPH + 12-methyl-3-oxo-tetra-decanoyl-ACP -> NADP + 12-methyl-3-hydroxy-tetra-decanoyl-ACP in the cytosol. 12-methyl-3-oxo-tetra-decanoyl-ACP:NADP+ oxidoreductase (EC 1.1.1.0), encoded by unknown gene.
- 12-methyl-3-hydroxy-tetra-decanoyl-ACP -> H2O + 12-methyl-trans-tetra-dec-2-enoyl-ACP in the cytosol. 12-methyl-3-hydroxy-tetra-decanoyl-ACP hydro-lyase (EC 4.2.1.0), encoded by unknown gene.
- H + NADPH + 12-methyl-trans-tetra-dec-2-enoyl-ACP -> NADP + 12-methyl-tetra-decanoyl-ACP in the cytosol. 12-methyl-trans-tetra-dec-2-enoyl-ACP:NADP+ oxidoreductase (A-specific) (EC 1.3.1.0), encoded by unknown gene.
- H + Malonyl-acyl-carrierprotein- + 12-methyl-tetra-decanoyl-ACP -> CO2 + ACP + 14-methyl-3-oxo-hexa-decanoyl-ACP in the cytosol. 12-methyl-tetra-decanoyl-ACP:malonyl-[acyl-carrier-protein] C-acyltransferase (decarboxylating) (EC 2.3.1.0), encoded by fig|267377.1.peg.1211.
- H + NADPH + 14-methyl-3-oxo-hexa-decanoyl-ACP -> NADP + 14-methyl-3-hydroxy-hexa-decanoyl-ACP in the cytosol. 14-methyl-3-oxo-hexa-decanoyl-ACP:NADP+ oxidoreductase (EC 1.1.1.0), encoded by unknown gene.
- 14-methyl-3-hydroxy-hexa-decanoyl-ACP -> H2O + 14-methyl-trans-hexa-dec-2-enoyl-ACP in the cytosol. 14-methyl-3-hydroxy-hexa-decanoyl-ACP hydro-lyase (EC 4.2.1.0), encoded by unknown gene.
- H + NADH + 14-methyl-trans-hexa-dec-2-enoyl-ACP -> NAD + 14-methyl-hexa-decanoyl-ACP in the cytosol. 14-methyl-trans-hexa-dec-2-enoyl-ACP:NAD+ oxidoreductase (A-specific) (EC 1.3.1.0), encoded by unknown gene.
- CoA + 14-methyl-hexa-decanoyl-ACP -> Anteiso C170 CoA C38H64N7O17P3S1 + ACP in the cytosol. 14-methyl-hexa-decanoyl-ACP:[acyl-carrier-protein] transferase (EC 2.3.1.0), encoded by unknown gene.
- Myristoyl-CoA + ACP -> CoA + Myristoyl-ACP in the cytosol. tetradecanoyl-ACP:[acyl-carrier-protein] transferase, encoded by unknown gene.
- ACP + Isovaleryl-CoA -> CoA + isovaleryl-ACP in the cytosol. 3-methylbutanoyl-CoA:[acyl-carrier-protein] transferase (EC 2.3.1.0), encoded by unknown gene.
- H + Malonyl-acyl-carrierprotein- + isovaleryl-ACP -> CO2 + ACP + 5-methyl-3-oxo-hexanoyl-ACP in the cytosol. 3-methylbutanoyl-ACP:malonyl-[acyl-carrier-protein] C-acyltransferase (decarboxylating) (EC 2.3.1.0), encoded by fig|267377.1.peg.1211.
- H + NADPH + 5-methyl-3-oxo-hexanoyl-ACP -> NADP + 5-methyl-3-hydroxy-hexanoyl-ACP in the cytosol. 5-methyl-3-oxo-hexanoyl-ACP:NADP+ oxidoreductase (EC 1.1.1.0), encoded by unknown gene.
- 5-methyl-3-hydroxy-hexanoyl-ACP -> H2O + 5-methyl-trans-hex-2-enoyl-ACP in the cytosol. 5-methyl-3-hydroxy-hexanoyl-ACP hydro-lyase (EC 4.2.1.0), encoded by unknown gene.
- H + NADPH + 5-methyl-trans-hex-2-enoyl-ACP -> NADP + 5-methyl-hexanoyl-ACP in the cytosol. 5-methyl-trans-hex-2-enoyl-ACP:NADP+ oxidoreductase (A-specific) (EC 1.3.1.0), encoded by unknown gene.
- CO2 + Acetyl-CoA + NADH <-> CoA + NAD + Pyruvate in the cytosol. EC 1.2.1, no gene assigned.
- ALCTT + TPP <-> Pyruvate + 2-Hydroxyethyl-ThPP in the cytosol. 2-Acetolactate pyruvate-lyase (carboxylating) (EC 2.2.1.6), encoded by fig|267377.1.peg.651 and fig|267377.1.peg.650.
- 2-Hydroxyethyl-ThPP + 2-Oxobutyrate <-> 2-Aceto-2-hydroxybutanoate + TPP in the cytosol. (S)-2-Aceto-2-hydroxybutanoate pyruvate-lyase (carboxylating) (EC 2.2.1.6), encoded by fig|267377.1.peg.651 and fig|267377.1.peg.650.
- CO2 + Pyruvate + SHCHC -> H + 2-Oxoglutarate + Isochorismate in the cytosol. isochorismate:2-oxoglutarate:cyclodienyltransferase(decarboxylating, (EC 2.5.1.64, 4.1.1.71, 4.1.3.-), encoded by unknown gene.
- H + CO2 + Reducedferredoxin + Succinyl-CoA <-> CoA + 2-Oxoglutarate + Oxidizedferredoxin in the cytosol. 2-oxoglutarate synthase (rev) (EC 1.2.7.3), encoded by fig|267377.1.peg.1687 or (fig|267377.1.peg.1316 or fig|267377.1.peg.305) or (fig|267377.1.peg.306 or fig|267377.1.peg.3) or fig|267377.1.peg.1315.
- H2O + Oxidizedferredoxin + Formylmethanofuran <-> H + CO2 + Reducedferredoxin + Methanofuran in the cytosol. Formylmethanofuran:(NAD) oxidoreductase (EC 1.2.99.5), encoded by ((fig|267377.1.peg.1249 or fig|267377.1.peg.70) and fig|267377.1.peg.1247) or (fig|267377.1.peg.510 and fig|267377.1.peg.510 and (fig|267377.1.peg.511 or fig|267377.1.peg.512)) or unknown genes and (fig|267377.1.peg.509 or fig|267377.1.peg.1248)).
- 16 H2O [cytosol] + 16 ATP [cytosol] + 8 H [extracellular space] + 8 Reducedferredoxin [cytosol] + N2 [cytosol] <-> 6 H [cytosol] + 16 Phosphate [cytosol] + 16 ADP [cytosol] + 2 NH3 [cytosol] + 8 Oxidizedferredoxin [cytosol] + H2 [cytosol]. nitrogen fixation, no gene assigned.
- Oxidizedferredoxin + CoM-S-S-CoB + 2 H2 -> 2 H + Reducedferredoxin + CoM + HTP in the cytosol. HdrABC, no gene assigned.
- CTP + 1_2-dianteisopentadecanoyl-sn-glycerol_3-phosphate <-> CDP-1_2-dianteisopentadecanoylglycerol + PPi in the cytosol. anteisopentadecanoyl-phosphatidate cytidylyltransferase (EC 2.7.7.41), encoded by fig|267377.1.peg.1698.
- L-Serine + CDP-1_2-dianteisopentadecanoylglycerol -> H + Dianteisopentadecanoylphosphatidylserine + CMP in the cytosol. anteisopentadecanoyl-CDPdiacylglycerol-serine O-phosphatidyltransferase (EC 2.7.8.8), encoded by fig|267377.1.peg.1171.
- CTP + 1_2-dihexadec-9-enoyl-sn-glycerol_3-phosphate <-> PPi + CDP-1_2-dihexadec-9-enoylglycerol in the cytosol. CDP-diacylglycerol synthetase (n-C16:1) (EC 2.7.7.41), encoded by fig|267377.1.peg.1698.
- L-Serine + CDP-1_2-dihexadec-9-enoylglycerol -> H + CMP + phosphatidylserine_dihexadec-9-enoyl in the cytosol. Phosphatidylserine syntase (n-C16:1) (EC 2.7.8.8), encoded by fig|267377.1.peg.1171.
- H2O + 5-Hydroxyisourate -> CO2 + R-Allantoin in the cytosol. rxn04132, encoded by unknown gene.
- H2O + 5-Hydroxyisourate -> CO2 + Allantoin in the cytosol. rxn04133, encoded by unknown gene.
- H + AMP + Triphosphate -> ADP + PPi in the cytosol. adenylate kinase (Inorganic triphosphate), encoded by unknown gene.
- O2 + Taurine + FMNH2 -> Sulfite + H2O + Aminoacetaldehyde + FMN in the cytosol. FMN-dependent monooxygenase (taurine) (EC 1.14.14.5), encoded by fig|267377.1.peg.58.
- H2O + NAD + Aminoacetaldehyde -> 2 H + NADH + Glycine in the cytosol. aldehyde dehydrogenase (aminoacetaldehyde, NAD), encoded by fig|267377.1.peg.1487.
- FMN + (2R,3S,4R,5R)-2,3,4,5,6-pentahydroxyhexanal -> Riboflavin + Glucose-1-phosphate in the cytosol. D-Glucose-1-phosphate:riboflavin 5'-phosphotransferase (EC 2.7.1.42), encoded by unknown gene.
- ATP + heptosyl-heptosyl-kdo2-lipidA -> ADP + phospho-heptosyl-heptosyl-kdo2-lipidA in the cytosol. LPS heptose kinase I (LPS core synthesis), encoded by unknown gene.
- ADP-L-glycero-D-manno-heptose + phospho-heptosyl-heptosyl-kdo2-lipidA -> ADP + heptosyl-phospho-heptosyl-heptosyl-kdo2-lipidA in the cytosol. heptosyltransferase III (LPS core synthesis), encoded by unknown gene.
- ATP + heptosyl-phospho-heptosyl-heptosyl-kdo2-lipidA -> ADP + phospho-heptosyl-phospho-heptosyl-heptosyl-kdo2-lipidA in the cytosol. LPS heptose kinase II (LPS core synthesis), encoded by unknown gene.
- CMP-KDO + phospho-heptosyl-phospho-heptosyl-heptosyl-kdo2-lipidA -> CMP + kdo-phospho-heptosyl-phospho-heptosyl-heptosyl-kdo2-lipidA in the cytosol. 3-deoxy-D-manno-octulosonic acid transferase III (LPS core biosynthesis), encoded by unknown gene.
- dTDP-rhamnose + kdo-phospho-heptosyl-phospho-heptosyl-heptosyl-kdo2-lipidA -> dTDP + inner_core_oligosaccharide_lipid_A in the cytosol. rhamnosyltransferase I (LPS core biosynthesis), encoded by unknown gene.
- UDP-glucose + inner_core_oligosaccharide_lipid_A -> UDP + glucosyl-inner_core_oligosaccharide_lipid_A in the cytosol. glucosyltransferase I (LPS core synthesis), encoded by fig|267377.1.peg.1293.
- UDP-glucose + glucosyl-inner_core_oligosaccharide_lipid_A -> UDP + galactosyl-glucosyl-inner_core_oligosaccharide_lipid_A in the cytosol. galactosyltransferase I (LPS core synthesis), encoded by unknown gene.
- UDP-glucose + galactosyl-glucosyl-inner_core_oligosaccharide_lipid_A -> UDP + glucosyl-galactosyl-glucosyl-inner_core_oligosaccharide_lipid_A in the cytosol. glucosyltransferase II (LPS core synthesis), encoded by unknown gene.
- UDP-glucose + glucosyl-galactosyl-glucosyl-inner_core_oligosaccharide_lipid_A -> UDP + glucosyl-glucosyl-galactosyl-glucosyl-inner_core_oligosaccharide_lipid_A in the cytosol. glucosyltransferase III (LPS core synthesis), encoded by unknown gene.
- ADP-L-glycero-D-manno-heptose + glucosyl-glucosyl-galactosyl-glucosyl-inner_core_oligosaccharide_lipid_A -> ADP + core_oligosaccharide_lipid_A in the cytosol. heptosyltransferase IV (LPS core synthesis), encoded by fig|267377.1.peg.356.
- dATP + GMP -> dADP + GDP in the cytosol. guanylate kinase (GMP:dATP), encoded by unknown gene.
- O2 + 2-Octaprenyl-6-methoxyphenol -> H2O + 2-Octaprenyl-6-methoxy-1_4-benzoquinone in the cytosol. 2-octaprenyl-6-methoxyphenol hydroxylase, encoded by unknown gene.
- Undecaprenyl-diphospho-N-acetylmuramoyl-N-acetylglucosamine-L-ala-D-glu-meso-2-6-diaminopimeloyl-D-ala-D-ala + Peptidoglycan_polymer_n-1_subunits -> Bactoprenyl_diphosphate + Peptidoglycan_polymer_n_subunits in the cytosol. Peptidoglycan subunit synthesis, encoded by unknown gene.
- H2O + Adenosine_3-5-bisphosphate -> H + Phosphate + AMP in the cytosol. Adenosine 3',5'-bisphosphate 3'(2')-phosphohydrolase (EC 3.1.3.7), encoded by unknown gene.
- O2 + 2 2-Octaprenylphenol -> 2 2-Octaprenyl-6-hydroxyphenol in the cytosol. 2-octaprenylphenol hydroxylase, encoded by unknown gene.
- 3 H2O + 2 NAD + 2_3-diketo5-methylthio-1-phosphopentane -> 5 H + Phosphate + Formate + 2 NADH + 4-methylthio_2-oxobutyrate in the cytosol. 2,3-diketo-5-methylthio-1-phosphopentane degradation reaction, encoded by unknown gene.
- Isopentenyldiphosphate + pendp -> PPi + all-trans-Hexaprenyl_diphosphate in the cytosol. PPTT (EC 2.5.1.-, 2.5.1.33), encoded by fig|267377.1.peg.45.
- Isopentenyldiphosphate + all-trans-Hexaprenyl_diphosphate <-> PPi + all-trans-Heptaprenyl_diphosphate in the cytosol. trans-hexaprenyltranstransferase (EC 2.5.1.-, 2.5.1.30), encoded by fig|267377.1.peg.45.
- Isopentenyldiphosphate + all-trans-Heptaprenyl_diphosphate -> PPi + Farnesylfarnesylgeraniol in the cytosol. rxn12008 (EC 2.5.1.-), encoded by fig|267377.1.peg.45.
- Reduced thioredoxin + APS -> Oxidized thioredoxin + Sulfite + AMP in the cytosol. APSPTi (EC 1.8.4.10), encoded by fig|267377.1.peg.1681.
- ADP + (2R,3S,4R,5R)-2,3,4,5,6-pentahydroxyhexanal <-> D-glucose-6-phosphate + AMP in the cytosol. ADP_glucokinase, no gene assigned.
- D-glucose-6-phosphate <-> D-fructose-6-phosphate in the cytosol. D-Glucose-6-phosphate ketol-isomerase (EC 5.3.1.9), encoded by fig|267377.1.peg.1295.
- Citrate -> H2O + cis-Aconitate in the cytosol. aconitase, no gene assigned.
- H2O + cis-Aconitate -> D-threo-Isocitrate in the cytosol. aconitase_2, no gene assigned.
- NADP + D-threo-Isocitrate -> CO2 + NADPH + 2-oxoglutarate in the cytosol. isocitrate dehydrogenase, no gene assigned.
- Fumarate + Menaquinol_8 <-> Succinate + Menaquinone_8 in the cytosol. fumarate reductase (EC 1.3.99.1), encoded by (fig|267377.1.peg.1277 and fig|267377.1.peg.1067) or fig|267377.1.peg.1277.
- Menaquinone_8 + S-Dihydroorotate -> Menaquinol_8 + Orotate in the cytosol. dihydroorotic acid (menaquinone-8) (EC 1.3.3.1), encoded by fig|267377.1.peg.439 and fig|267377.1.peg.919.
- Fumarate + 2-Demethylmenaquinol_8 <-> Succinate + 2-Demethylmenaquinone_8 in the cytosol. fumarate reductase (EC 1.3.99.1), encoded by (fig|267377.1.peg.1277 and fig|267377.1.peg.1067) or fig|267377.1.peg.1277.
- S-Adenosyl-L-methionine + 2-Demethylmenaquinone_8 -> H + Menaquinone_8 + S-Adenosyl-homocysteine in the cytosol. S-adenosylmethione:2-demethylmenaquinone methyltransferase, encoded by fig|267377.1.peg.497.
- S-Adenosyl-L-methionine + Cobalt-precorrin_2 <-> H + S-Adenosyl-homocysteine + Cobalt-precorrin_3 in the cytosol. S-adenosyl-L-methionine:cobalt-factor-II C20-methyltransferase (EC 2.1.1.151), encoded by fig|267377.1.peg.319.
- H + S-Adenosyl-homocysteine + Menaquinone_7 -> S-Adenosyl-L-methionine + 2dmmq7 in the cytosol. S-adenosylmethione:2-demthylmenaquinone methyltransferase (menaquinone 7), encoded by unknown gene.
- CO2 + NADH + PPi + 2dmmq7 -> NAD + all-trans-Heptaprenyl_diphosphate + 1-4-Dihydroxy-2-naphthoate in the cytosol. DHNAOT7, encoded by unknown gene.
- CoA + 1-4-Dihydroxy-2-naphthoate -> Succinylbenzoyl-CoA in the cytosol. O-Succinylbenzoyl-CoA 1,4-dihydroxy-2-naphthoate-lyase (EC 4.1.3.36), encoded by unknown gene.
- Tetrahydropteroyltri-L-glutamate + S-Adenosyl-L-methionine -> H + 5-Methyltetrahydropteroyltri-L-glutamate + S-Adenosyl-homocysteine in the cytosol. Methyltransferase (EC 2.1.1.-), encoded by fig|267377.1.peg.401.
- H2O + 2-Demethylmenaquinone_8 + CH33N -> H + 2-Demethylmenaquinol_8 + CH33NO in the cytosol. Trimethylamine N-oxide reductase (demethylmenaquinol 8), encoded by fig|267377.1.peg.1502.
- 3 Succinate + Protoporphyrin -> 3 Fumarate + ProtoporphyrinogenIX in the cytosol. protoporphyrinogen oxidase (anaerobic) (EC 1.3.3.4), encoded by unknown gene.